AGORA2 Porphyromonadaceae nov ERR2221202: Terpenoid backbone biosynthesis
Organism: Porphyromonadaceae nov ERR2221202
13 reactions and 8 genes.
Reactions are grouped by the subsystem they have in other AGORA2 strains.

reaction | equation | compartment | EC | gene rule | PMID
DXPS: 1-deoxy-D-xylulose 5-phosphate synthase | Glyceraldehyde 3-phosphate + H+ + Pyruvate → CO2 + 1-deoxy-D-xylulose 5-phosphate | cytoplasm | 4.1.3.37 | ERR2221202.contigs.RAST.CDS.2375 | -
DXPRIr: 1-deoxy-D-xylulose reductoisomerase, reversible | 1-deoxy-D-xylulose 5-phosphate + H+ + NADPH ⇌ 2-C-methyl-D-erythritol 4-phosphate + NADP+ | cytoplasm | 1.1.1.267 | ERR2221202.contigs.RAST.CDS.2001 | -
MEPCT: 2-C-methyl-D-erythritol 4-phosphate cytidylyltransferase | 2-C-methyl-D-erythritol 4-phosphate + CTP + H+ → 4-(cytidine 5-diphospho)-2-C-methyl-D-erythritol + Diphosphate | cytoplasm | 2.7.7.60 | ERR2221202.contigs.RAST.CDS.738 or ERR2221202.contigs.RAST.CDS.579 | -
CDPMEK: 4-(cytidine 5-diphospho)-2-C-methyl-D-erythritol kinase | 4-(cytidine 5-diphospho)-2-C-methyl-D-erythritol + ATP → 2-phospho-4-(cytidine 5-diphospho)-2-C-methyl-D-erythritol + ADP + H+ | cytoplasm | 2.7.1.148 | ERR2221202.contigs.RAST.CDS.2530 | -
MECDPS: 2-C-methyl-D-erythritol 2,4-cyclodiphosphate synthase | 2-phospho-4-(cytidine 5-diphospho)-2-C-methyl-D-erythritol → 2-C-methyl-D-erythritol 2,4-cyclodiphosphate + CMP | cytoplasm | 4.6.1.12 | ERR2221202.contigs.RAST.CDS.2606 | -
MECDPDH2: 2C-methyl-D-erythritol 2,4 cyclodiphosphate dehydratase | 2-C-methyl-D-erythritol 2,4-cyclodiphosphate + NADH → 1-hydroxy-2-methyl-2-(E)-butenyl 4-diphosphate + H2O + NAD+ | cytoplasm | 1.17.7.1 | ERR2221202.contigs.RAST.CDS.977 | -
DMPPS: 1-hydroxy-2-methyl-2-(E)-butenyl 4-diphosphate reductase (dmpp) | 1-hydroxy-2-methyl-2-(E)-butenyl 4-diphosphate + H+ + NADH → Dimethylallyl diphosphate + H2O + NAD+ | cytoplasm | 1.17.1.2 | ERR2221202.contigs.RAST.CDS.2522 | -
DMPPS2r: 4-hydroxy-3-methylbut-2-enyl diphosphate reductase (NADP), reversible | 1-hydroxy-2-methyl-2-(E)-butenyl 4-diphosphate + H+ + NADPH ⇌ Dimethylallyl diphosphate + H2O + NADP+ | cytoplasm | 1.17.1.2 | ERR2221202.contigs.RAST.CDS.2522 | -
IPDPS: 1-hydroxy-2-methyl-2-(E)-butenyl 4-diphosphate reductase (ipdp) | 1-hydroxy-2-methyl-2-(E)-butenyl 4-diphosphate + H+ + NADH → H2O + Isopentenyl diphosphate + NAD+ | cytoplasm | 1.17.1.2 | ERR2221202.contigs.RAST.CDS.2522 | -
HETT: all-trans-Heptaprenyltransferase | all-trans-Heptaprenyl diphosphate + Isopentenyl diphosphate → all-trans-Octaprenyl diphosphate + Diphosphate | cytoplasm | 2.5.1.90 | - | -
HEXTT: trans-hexaprenyltranstransferase | all-trans-Hexaprenyl diphosphate + Isopentenyl diphosphate → all-trans-Heptaprenyl diphosphate + Diphosphate | cytoplasm | 2.5.1.30 | - | -
IPFPHS: Hexaprenyl-pyrophosphate-synthase | Farnesyl diphosphate + 3 Isopentenyl diphosphate → all-trans-Hexaprenyl diphosphate + 3 Diphosphate | cytoplasm | 2.5.1.83 | - | -
IPDPS2: isopentenyl-diphosphateNAD(P)+ oxidoreductase | 1-hydroxy-2-methyl-2-(E)-butenyl 4-diphosphate + H+ + NADPH → H2O + Isopentenyl diphosphate + NADP+ | cytoplasm | 1.17.1.2 | ERR2221202.contigs.RAST.CDS.2522 | -

Genes: ERR2221202.contigs.RAST.CDS.2530, ERR2221202.contigs.RAST.CDS.2522, ERR2221202.contigs.RAST.CDS.2001, ERR2221202.contigs.RAST.CDS.2375, ERR2221202.contigs.RAST.CDS.977, ERR2221202.contigs.RAST.CDS.2606, ERR2221202.contigs.RAST.CDS.738, ERR2221202.contigs.RAST.CDS.579